Glycine, serine, alanine, and threonine metabolism in Staphylococcus epidermidis VCU081
Subsystem of AGORA2 Staphylococcus epidermidis VCU081, a genome-scale metabolic model of Staphylococcus epidermidis VCU081, version 2.01. It holds 22 reactions and 30 genes.

1. aspartate kinase, irreversible
   L-aspartate + ATP -> 4-Phospho-L-aspartate + ADP  (cytosol)
   Genes: 904326.3.297.peg or 904326.3.413.peg

2. aspartate-semialdehyde dehydrogenase, EC 1.2.1.11
   L-Aspartate 4-semialdehyde + NADP+ + phosphate <-> 4-Phospho-L-aspartate + H+ + NADPH  (cytosol)
   Genes: 904326.3.296_2.peg

3. choline dehydrogenase, EC 1.1.1.-, 1.1.1.1
   Choline + NAD+ -> betaine aldehyde + H+ + NADH  (cytosol)
   Genes: SEVCU081_RS01415 or (WP_001832329.1 or SEVCU081_RS02610 or WP_002468895.1 or WP_001829310.1 or SEVCU081_RS00405)

4. betaine-aldehyde dehydrogenase, EC 1.2.1.8
   betaine aldehyde + H2O + NAD+ -> glycine betaine + 2 H+ + NADH  (cytosol)
   Genes: SEVCU081_RS01410

5. betaine-aldehyde dehydrogenase, EC 1.2.1.8
   betaine aldehyde + H2O + NADP+ -> glycine betaine + 2 H+ + NADPH  (cytosol)
   Genes: SEVCU081_RS01410

6. glycerate dehydrogenase, EC 1.1.1.29
   H+ + 3-hydroxypyruvate + NADH <-> D-glycerate + NAD+  (cytosol)
   Genes: (SEVCU081_RS09710 or SEVCU081_RS10830) or (SEVCU081_RS10830 or SEVCU081_RS09710) or (SEVCU081_RS10830 or SEVCU081_RS09710)

7. Glycerate dehydrogenase (NADP), EC 1.1.1.79, 1.1.1.81
   H+ + 3-hydroxypyruvate + NADPH <-> D-glycerate + NADP+  (cytosol)
   Genes: (SEVCU081_RS09710 or SEVCU081_RS10830) or (SEVCU081_RS09710 or SEVCU081_RS10830)

8. homoserine dehydrogenase (NADH), EC 1.1.1.3
   L-homoserine + NAD+ <-> L-Aspartate 4-semialdehyde + H+ + NADH  (cytosol)
   Genes: 904326.3.412.peg

9. homoserine dehydrogenase (NADPH), EC 1.1.1.3
   L-homoserine + NADP+ <-> L-Aspartate 4-semialdehyde + H+ + NADPH  (cytosol)
   Genes: 904326.3.412.peg

10. homoserine kinase, EC 2.7.1.39
   ATP + L-homoserine -> ADP + H+ + O-phosphonato-L-homoserine(2-)  (cytosol)
   Genes: 904326.3.410_6.peg

11. Threonine Synthase, EC 4.2.3.1
   H2O + O-phosphonato-L-homoserine(2-) -> phosphate + L-threonine  (cytosol)
   Genes: 904326.3.411.peg

12. Threonine aldolase
   L-threonine -> Acetaldehyde + Glycine  (cytosol)
   Genes: 904326.3.1057.peg

13. glycine-cleavage complex, EC 1.4.4.2
   Glycine + H+ + Lipoylprotein -> S-Aminomethyldihydrolipoylprotein + CO2  (cytosol)
   Genes: SEVCU081_RS03400 or SEVCU081_RS03395

14. glycine cleavage complex, EC 2.1.2.10
   S-Aminomethyldihydrolipoylprotein + 5,6,7,8-Tetrahydrofolate -> Dihydrolipolprotein + 5,10-Methylenetetrahydrofolate + Ammonium  (cytosol)
   Genes: (SEVCU081_RS09840 and SEVCU081_RS03390) or (purN or SEVCU081_RS07075)

15. glycine-cleavage complex, EC 1.8.1.4
   Dihydrolipolprotein + NAD+ -> H+ + Lipoylprotein + NADH  (cytosol)
   Genes: WP_002493236.1 or (SEVCU081_RS09840 and unknown gene) or (SEVCU081_RS09840 and SEVCU081_RS03395 and SEVCU081_RS03400)

16. Glycine Hydroxymethyltransferase, Reversible, EC 2.1.2.1
   L-serine + 5,6,7,8-Tetrahydrofolate <-> Glycine + H2O + 5,10-Methylenetetrahydrofolate  (cytosol)
   Genes: 904326.3.136.peg

17. L-threonine dehydrogenase, EC 1.1.1.103
   NAD+ + L-threonine -> L-2-amino-3-oxobutanoic acid + H+ + NADH  (cytosol)
   Genes: 904326.3.1013.peg

18. L-Threonine Deaminase, EC 4.3.1.19
   L-threonine -> 2-Oxobutanoate + Ammonium  (cytosol)
   Genes: 904326.3.603_3.peg

19. 3-Phospho-D-glycerateNAD+ 2-oxidoreductase, EC 1.1.1.95
   3-Phospho-D-glycerate + NAD+ <-> 3-phosphonatooxypyruvate(3-) + H+ + NADH  (cytosol)
   Genes: 904326.3.340.peg

20. Phosphoserine Transaminase, EC 2.6.1.52
   3-phosphonatooxypyruvate(3-) + L-glutamate -> 2-Oxoglutarate + O-Phospho-L-serine  (cytosol)
   Genes: 904326.3.427_3.peg

21. Phosphoserine Phosphatase (L-Serine), EC 3.1.3.3
   H2O + O-Phospho-L-serine -> phosphate + L-serine  (cytosol)
   Genes: 904326.3.429_4.peg

22. L-Serine hydro-lyase (adding homocysteine)
   Hydrogen sulfide + L-serine -> L-cysteine + H2O  (cytosol)
   Genes: SEVCU081_RS04545